KBase model GCF_000299235.1: Vitamin B6 metabolism
Organism: Leptospirillum ferriphilum ML-04
5 reactions and 5 genes.
The model file names no subsystems; reactions are grouped by the subsystem or pathway that their identifiers have in BiGG, VMH, KEGG or MetaCyc, so a group may be only a fragment of its pathway.

1. pyridoxine 5'-phosphate synthase (rxn04070_c0), EC 2.6.99.2
   1-deoxy-D-xylulose5-phosphate + 3-Amino-2-oxopropyl phosphate → 2 H2O + Phosphate + H+ + Pyridoxine phosphate  (cytosol)
   Genes: LFML04_RS05150

2. D-erythrose 4-phosphate:NAD+ oxidoreductase (rxn01331_c0), EC 1.2.1.72
   H2O + NAD + D-Erythrose4-phosphate → NADH + 2 H+ + 4-Phosphoerythronate  (cytosol)
   Genes: LFML04_RS00310

3. NAD-dependent threonine 4-phosphate dehydrogenase (rxn03951_c0), EC 1.1.1.262
   NAD + 4-(Phosphonooxy)-threonine ⇌ NADH + H+ + 2-Amino-3-oxo-4-phosphonooxybutyrate  (cytosol)
   Genes: LFML04_RS04375

4. O-Phospho-4-hydroxy-L-threonine phospho-lyase (adding water) (rxn03446_c0), EC 4.2.3.1
   H2O + 4-(Phosphonooxy)-threonine → Phosphate + 4-Hydroxy-L-threonine  (cytosol)
   Genes: LFML04_RS04295 and LFML04_RS06235

5. Pyridoxal 5-phosphate synthase (rxn05144_c0)
   L-Glutamine + Glyceraldehyde3-phosphate + D-Ribulose5-phosphate → 3 H2O + Phosphate + Pyridoxal phosphate + L-Glutamate + H+  (cytosol)

Genes: LFML04_RS05150, LFML04_RS00310, LFML04_RS04375, LFML04_RS04295, LFML04_RS06235